Escherichia_39 (cgj-tang/MAMBO_MCMC_run): genome-scale metabolic model of an organism or community that the file does not name
File Escherichia_39.xml in the GitHub repository cgj-tang/MAMBO_MCMC_run.

The model has 1607 reactions, 1284 metabolites and 1185 genes. Metabolites by compartment: cytosol_0 1116, extracellular_0 168.
The model file names no subsystems; reactions are grouped by the subsystem or pathway that their identifiers have in BiGG, VMH, KEGG or MetaCyc, so a group may be only a fragment of its pathway.

Subsystems (reactions, genes):
- Reactions with no subsystem: 440, 280
- Transport: 209, 319
- Exchange and demand reactions: 171, 0
- Purine metabolism: 71, 53
- Pyrimidine metabolism: 65, 44
- Fatty acid biosynthesis: 32, 15
- Glycine, serine and threonine metabolism: 27, 34
- Arginine and proline metabolism: 25, 26
- Porphyrin and chlorophyll metabolism: 25, 17
- Glycolysis / Gluconeogenesis: 21, 37
- Pentose and glucuronate interconversions: 19, 20
- Lipopolysaccharide biosynthesis: 18, 16
- Phenylalanine, tyrosine and tryptophan biosynthesis: 18, 21
- Pentose phosphate pathway: 18, 27
- Fatty acid elongation: 18, 6
- Alanine, aspartate and glutamate metabolism: 17, 28
- Ubiquinone and other terpenoid-quinone biosynthesis: 17, 15
- Folate biosynthesis: 16, 18
- Glyoxylate and dicarboxylate metabolism: 15, 24
- Nicotinate and nicotinamide metabolism: 15, 15
- Cysteine and methionine metabolism: 14, 12
- Pyruvate metabolism: 14, 22
- Amino sugar and nucleotide sugar metabolism: 13, 12
- Fructose and mannose metabolism: 13, 14
- Galactose metabolism: 13, 11
- Starch and sucrose metabolism: 13, 11
- Vitamin B6 metabolism: 12, 10
- Terpenoid backbone biosynthesis: 12, 6
- Pantothenate and CoA biosynthesis: 12, 9
- Citrate cycle (TCA cycle): 11, 12
- Histidine metabolism: 11, 10
- Propanoate metabolism: 11, 14
- Phenylalanine metabolism: 10, 13
- Valine, leucine and isoleucine biosynthesis: 10, 7
- Tyrosine metabolism: 10, 8
- Lysine biosynthesis: 8, 7
- Valine, leucine and isoleucine degradation: 8, 6
- Glutathione metabolism: 8, 14
- One carbon pool by folate: 7, 5
- Thiamine metabolism: 7, 4
- Streptomycin biosynthesis: 6, 5
- Glycerophospholipid metabolism: 6, 8
- Peptidoglycan biosynthesis: 6, 5
- Riboflavin metabolism: 6, 3
- Inositol phosphate metabolism: 5, 4
- Biotin metabolism: 5, 8
- Nitrogen metabolism: 5, 5
- Lysine degradation: 4, 4
- Fatty Acid Degradation: 4, 6
- Sulfur metabolism: 4, 5
- Glycerolipid metabolism: 4, 9
- Ascorbate and aldarate metabolism: 4, 4
- Taurine and hypotaurine metabolism: 3, 3
- L-idonate degradation: 3, 3
- D-Glutamine and D-glutamate metabolism: 3, 3
- Butanoate metabolism: 3, 8
- Methane metabolism: 3, 7
- superpathway of chorismate metabolism: 3, 4
- beta-Alanine metabolism: 3, 3
- L-carnitine degradation I: 2, 2
- Biosynthesis of siderophore group nonribosomal peptides: 2, 2
- D-Alanine metabolism: 2, 3
- Carbon fixation in photosynthetic organisms: 2, 5
- long-chain fatty acid activation: 2, 4
- Butirosin and neomycin biosynthesis: 2, 2
- aerobic respiration I (cytochrome c): 2, 9
- glycerol-3-phosphate to cytochrome bo oxidase electron transfer: 2, 3
- Lipid A-core biosynthesis (E. coli K-12): 2, 2
- Naphthalene degradation: 1, 3
- Lipoic acid metabolism: 1, 2
- spermine and spermidine degradation I: 1, 1
- arsenic detoxification (mammals): 1, 1
- pentose phosphate pathway (oxidative branch) I: 1, 1
- S-adenosyl-L-methionine cycle I: 1, 2
- superoxide radicals degradation: 1, 6
- trehalose biosynthesis I: 1, 1
- Aminobenzoate degradation: 1, 1
- Selenocompound metabolism: 1, 1
- TCA cycle VII (acetate-producers): 1, 1
- glycerol degradation I: 1, 1
- superpathway of (Kdo)2-lipid A biosynthesis: 1, 1
- pyruvate fermentation to hexanol (engineered): 1, 1
- superpathway of phospholipid biosynthesis I (bacteria): 1, 3
- glycerol degradation V: 1, 3
- ATP biosynthesis: 1, 9
- sedoheptulose bisphosphate bypass: 1, 1
- superpathway of methylglyoxal degradation: 1, 2
- Synthesis and degradation of ketone bodies: 1, 1
- Cyanoamino acid metabolism: 1, 2
- Tryptophan metabolism: 1, 1
- pyruvate to cytochrome bo oxidase electron transfer: 1, 1
- superpathway of purine nucleotides de novo biosynthesis II: 1, 1
- L-lysine biosynthesis I: 1, 1
- superpathway of histidine, purine, and pyrimidine biosynthesis: 1, 1
- glucose and glucose-1-phosphate degradation: 1, 1
- 1,3-propanediol biosynthesis (engineered): 1, 1
- enterobacterial common antigen biosynthesis: 1, 1
- choline-O-sulfate degradation: 1, 1
- Carbon fixation pathways in prokaryotes: 1, 8
- (aminomethyl)phosphonate degradation: 1, 1
- aminopropanol phosphate biosynthesis II: 1, 0
- Tropane, piperidine and pyridine alkaloid biosynthesis: 1, 0
- L-leucine degradation I: 1, 0

Biomass reaction GramNegativeBiomass auto biomass: 35.5403 H2O + 40.1102 ATP + 0.00309647 NAD + 0.00309647 NADP + 0.00309647 CoA + 0.00309647 FAD + 0.00309647 Pyridoxal phosphate + 0.00309647 S-Adenosyl-L-methionine + 0.219088 L-Glutamate + 0.00309647 Heme + 0.00309647 Mn2+ + 0.50987 Glycine + 0.00309647 Zn2+ + 0.427934 L-Alanine + 0.135407 GTP + 0.285438 L-Lysine + 0.200831 L-Aspartate + 0.00309647 GSH + 0.00309647 Sulfate + 0.246697 L-Arginine + 0.0841036 CTP + 0.219088 L-Glutamine + 0.179456 L-Serine + 0.00309647 TPP + 0.00309647 Cu2+ + 0.127801 L-Methionine + 0.0908319 UTP + 0.00309647 Ca2+ + 0.0472019 L-Tryptophan + 0.154519 L-Phenylalanine + 0.120677 L-Tyrosine + 0.0761465 L-Cysteine + 0.00309647 Tetrahydrofolate + 0.00309647 Cl- + 0.375389 L-Leucine + 0.01583 dATP + 0.00309647 Putrescine + 0.0792636 L-Histidine + 0.184355 L-Proline + 0.200831 L-Asparagine + 0.00309647 Co2+ + 0.352233 L-Valine + 0.211073 L-Threonine + 0.00309647 Calomide + 0.00309647 10-Formyltetrahydrofolate + 0.00309647 K+ + 0.00309647 Riboflavin + 0.0162111 dGTP + 0.00309647 Mg + 0.00309647 Spermidine + 0.241799 L-Isoleucine + 0.00309647 5-Methyltetrahydrofolate + 0.0162111 dCTP + 0.01583 TTP + 0.00309647 Siroheme + 0.0250106 Bactoprenyl diphosphate + 0.00309647 Fe2+ + 0.00309647 fe3 + 0.00309647 ACP + 0.00309647 2-Demethylmenaquinone 8 + 0.0250106 core oligosaccharide lipid A + 0.00309647 Menaquinone 8 + 0.010648 phosphatidylethanolamine dioctadecanoyl + 0.010648 Phosphatidylglycerol dioctadecanoyl + 0.00309647 Ubiquinone-8 + 0.0250106 Peptidoglycan polymer (n subunits) + 0.010648 Diisoheptadecanoylphosphatidylethanolamine + 0.010648 Dianteisoheptadecanoylphosphatidylethanolamine + 0.010648 Diisoheptadecanoylphosphatidylglycerol + 0.010648 Dianteisoheptadecanoylphosphatidylglycerol + 0.010648 Stearoylcardiolipin (B. subtilis) + 0.010648 Isoheptadecanoylcardiolipin (B. subtilis) + 0.010648 Anteisoheptadecanoylcardiolipin (B. subtilis) + Protein biosynthesis + DNA replication + RNA transcription => 40 ADP + 39.9969 Phosphate + 0.4846 PPi + 40 H+ + 0.00309647 Dimethylbenzimidazole + 0.00309647 Cobinamide + Biomass + 0.00309647 apo-ACP + 0.0250106 Peptidoglycan polymer (n-1 subunits)